# Metabolic pathways - Rhizobium sp. C104 (part 2 of 2)
KEGG pathway rhic01100
Organism: Rhizobium sp. C104 (Prokaryotes > Bacteria > Alphaproteobacteria > Rhizobium)
Projected from a reference pathway through KEGG orthologs, so not all of it need apply to this organism.
Only part of this genome's gene assignments is listed here.

## Further reactions
- (2S,3R)-3-Hydroxybutane-1,2,3-tricarboxylate <=> Succinate. (2S,3R)-3-Hydroxybutane-1,2,3-tricarboxylate <=> Pyruvate + Succinate (R00409, EC 4.1.3.30). Catalysed by isocitrate/methylisocitrate lyase: aceA (MF410_15435).
- Enzyme N6-(dihydrolipoyl)lysine <=> Enzyme N6-(lipoyl)lysine. Enzyme N6-(dihydrolipoyl)lysine + NAD+ <=> Enzyme N6-(lipoyl)lysine + NADH + H+ (R07618, EC 1.8.1.4). Catalysed by dihydrolipoyl dehydrogenase: lpdA.
- 1-Deoxy-D-xylulose 5-phosphate <=> 2-C-Methyl-D-erythritol 4-phosphate. 2-C-Methyl-D-erythritol 4-phosphate + NADP+ <=> 1-Deoxy-D-xylulose 5-phosphate + NADPH + H+ (R05688, EC 1.1.1.267). Catalysed by 1-deoxy-D-xylulose-5-phosphate reductoisomerase: dxr (MF410_21005).
- 2-C-Methyl-D-erythritol 2,4-cyclodiphosphate <=> 1-Hydroxy-2-methyl-2-butenyl 4-diphosphate. 2-C-Methyl-D-erythritol 2,4-cyclodiphosphate + 2 Reduced ferredoxin <=> 1-Hydroxy-2-methyl-2-butenyl 4-diphosphate + H2O + 2 Oxidized ferredoxin (R08689, EC 1.17.7.1). Catalysed by (E)-4-hydroxy-3-methylbut-2-enyl-diphosphate synthase: ispG (MF410_19940).
- 2-C-Methyl-D-erythritol 2,4-cyclodiphosphate <=> 1-Hydroxy-2-methyl-2-butenyl 4-diphosphate. 1-Hydroxy-2-methyl-2-butenyl 4-diphosphate + H2O + Oxidized flavodoxin <=> 2-C-Methyl-D-erythritol 2,4-cyclodiphosphate + Reduced flavodoxin (R10859, EC 1.17.7.3). Catalysed by (E)-4-hydroxy-3-methylbut-2-enyl-diphosphate synthase: ispG.
- Glycine <=> 5-Aminolevulinate. Succinyl-CoA + Glycine <=> 5-Aminolevulinate + CoA + CO2 (R00830, EC 2.3.1.37). Catalysed by 5-aminolevulinate synthase: hemA (MF410_04420), hemA (MF410_20970).
- N-Acetyl-L-glutamate <=> N-Acetyl-L-glutamate 5-phosphate. ATP + N-Acetyl-L-glutamate <=> ADP + N-Acetyl-L-glutamate 5-phosphate (R02649, EC 2.7.2.8). Catalysed by acetylglutamate kinase: argB (MF410_16985).
- N-Acetyl-L-glutamate 5-phosphate <=> N-Acetyl-L-glutamate 5-semialdehyde. N-Acetyl-L-glutamate 5-semialdehyde + Orthophosphate + NADP+ <=> N-Acetyl-L-glutamate 5-phosphate + NADPH + H+ (R03443, EC 1.2.1.38). Catalysed by N-acetyl-gamma-glutamyl-phosphate reductase: argC (MF410_11025).
- N-(L-Arginino)succinate <=> L-Arginine + Fumarate. N-(L-Arginino)succinate <=> Fumarate + L-Arginine (R01086, EC 4.3.2.1). Catalysed by argininosuccinate lyase: argH (MF410_21260).
- Pantetheine 4'-phosphate <=> Dephospho-CoA. ATP + Pantetheine 4'-phosphate <=> Diphosphate + Dephospho-CoA (R03035, EC 2.7.7.3). Catalysed by pantetheine-phosphate adenylyltransferase: coaD (MF410_08120).
- Nitrogen <=> Ammonia. 16 ATP + Nitrogen + 8 Reduced ferredoxin + 8 H+ + 16 H2O <=> 16 Orthophosphate + 16 ADP + 8 Oxidized ferredoxin + 2 Ammonia + Hydrogen (R05185, EC 1.18.6.1). Catalysed by nitrogenase molybdenum-iron protein alpha chain: nifD (MF410_32640); nitrogenase iron protein NifH: nifH (MF410_32635), nifH (MF410_33100).
- 2-Dehydro-3-deoxy-D-arabino-heptonate 7-phosphate <=> 3-Dehydroquinate. 2-Dehydro-3-deoxy-D-arabino-heptonate 7-phosphate <=> 3-Dehydroquinate + Orthophosphate (R03083, EC 4.2.3.4). Catalysed by 3-dehydroquinate synthase: aroB (MF410_21105).
- Acetate <=> Acetyl-CoA. ATP + Acetate + CoA <=> AMP + Diphosphate + Acetyl-CoA (R00235, EC 6.2.1.1). Catalysed by acetyl-CoA synthetase: acs (MF410_19520).
- 10-Formyltetrahydrofolate <=> 5,10-Methenyltetrahydrofolate. 5,10-Methenyltetrahydrofolate + H2O <=> 10-Formyltetrahydrofolate + H+ (R01655, EC 3.5.4.9). Catalysed by methylenetetrahydrofolate dehydrogenase (NADP+) / methenyltetrahydrofolate cyclohydrolase: folD (MF410_15535).
- 5,10-Methenyltetrahydrofolate <=> 5,10-Methylenetetrahydrofolate. 5,10-Methylenetetrahydrofolate + NADP+ <=> 5,10-Methenyltetrahydrofolate + NADPH (R01220, EC 1.5.1.5). Catalysed by methylenetetrahydrofolate dehydrogenase (NADP+) / methenyltetrahydrofolate cyclohydrolase: folD.
- O-Phospho-4-hydroxy-L-threonine <=> 2-Amino-3-oxo-4-phosphonooxybutyrate. O-Phospho-4-hydroxy-L-threonine + NAD+ <=> 2-Amino-3-oxo-4-phosphonooxybutyrate + NADH + H+ (R05681, EC 1.1.1.262). Catalysed by 4-hydroxythreonine-4-phosphate dehydrogenase: pdxA (MF410_11570).
- 2-Amino-3-oxo-4-phosphonooxybutyrate <=> 3-Amino-2-oxopropyl phosphate. 2-Amino-3-oxo-4-phosphonooxybutyrate <=> 3-Amino-2-oxopropyl phosphate + CO2 (R07406, EC 1.1.1.262). Catalysed by 4-hydroxythreonine-4-phosphate dehydrogenase: pdxA.
- IMP <=> Inosine. IMP + H2O <=> Inosine + Orthophosphate (R01126, EC 3.1.3.5). Catalysed by 5'/3'-nucleotidase: surE.
- AMP <=> Adenosine. AMP + H2O <=> Adenosine + Orthophosphate (R00183, EC 3.1.3.5). Catalysed by 5'/3'-nucleotidase: surE.
- UDP-N-acetyl-alpha-D-glucosamine <=> UDP-2-acetamido-4-dehydro-2,6-dideoxyglucose. UDP-N-acetyl-alpha-D-glucosamine <=> UDP-2-acetamido-4-dehydro-2,6-dideoxyglucose + H2O (R10266, EC 4.2.1.135). Catalysed by UDP-N-acetylglucosamine 4,6-dehydratase: MF410_24400.
- Uracil <=> 5,6-Dihydrouracil. 5,6-Dihydrouracil + NAD+ <=> Uracil + NADH + H+ (R00977, EC 1.3.1.1). Catalysed by dihydropyrimidine dehydrogenase (NAD+) subunit PreA: preA (MF410_01745).
- Thymine <=> (R)-5,6-Dihydrothymine. (R)-5,6-Dihydrothymine + NAD+ <=> Thymine + NADH + H+ (R11026, EC 1.3.1.1). Catalysed by dihydropyrimidine dehydrogenase (NAD+) subunit PreA: preA.
- Orotidine 5'-phosphate <=> UMP. Orotidine 5'-phosphate <=> UMP + CO2 (R00965, EC 4.1.1.23). Catalysed by orotidine-5'-phosphate decarboxylase: pyrF (MF410_17595).
- 4-Imidazolone-5-propanoate <=> N-Formimino-L-glutamate. 4-Imidazolone-5-propanoate + H2O <=> N-Formimino-L-glutamate (R02288, EC 3.5.2.7). Catalysed by imidazolonepropionase: hutI (MF410_24620).
- N-Formyl-L-glutamate <=> L-Glutamate. N-Formyl-L-glutamate + H2O <=> Formate + L-Glutamate (R00525, EC 3.5.1.68). Catalysed by N-formylglutamate deformylase: hutG (MF410_24610).
- Isocitrate <=> Glyoxylate. Isocitrate <=> Succinate + Glyoxylate (R00479, EC 4.1.3.1). Catalysed by isocitrate/methylisocitrate lyase: aceA.
- (S)-Allantoin <=> Allantoate. (S)-Allantoin + H2O <=> Allantoate (R02425, EC 3.5.2.5). Catalysed by allantoinase: puuE (MF410_02450).
- Maleic acid <=> Fumarate (R01087, EC 5.2.1.1). Catalysed by maleate isomerase: eutA (MF410_29700).
- 7,8-Dihydroneopterin 3'-triphosphate <=> 6-Pyruvoyltetrahydropterin. 7,8-Dihydroneopterin 3'-triphosphate <=> 6-Pyruvoyltetrahydropterin + Triphosphate (R04286, EC 4.2.3.12). Catalysed by 6-pyruvoyltetrahydropterin/6-carboxytetrahydropterin synthase: queD.
- L-Serine <=> O-Acetyl-L-serine. L-Serine + Acetyl-CoA <=> O-Acetyl-L-serine + CoA (R00586, EC 2.3.1.30). Catalysed by serine O-acetyltransferase: cysE (MF410_08965), cysE (MF410_22145).
- UDP-N-acetyl-alpha-D-glucosamine <=> UDP-N-acetyl-3-(1-carboxyvinyl)-D-glucosamine. Phosphoenolpyruvate + UDP-N-acetyl-alpha-D-glucosamine <=> UDP-N-acetyl-3-(1-carboxyvinyl)-D-glucosamine + Orthophosphate (R00660, EC 2.5.1.7). Catalysed by UDP-N-acetylglucosamine 1-carboxyvinyltransferase: murA (MF410_16150).
- 4-Maleylacetoacetate <=> 4-Fumarylacetoacetate (R03181, EC 5.2.1.2). Catalysed by maleylacetoacetate isomerase: maiA (MF410_06595), maiA (MF410_10100).
- Iminoaspartate <=> Quinolinate. Quinolinate + 2 H2O + Orthophosphate <=> Iminoaspartate + Glycerone phosphate (R04292, EC 2.5.1.72). Catalysed by quinolinate synthase: nadA (MF410_26460).
- (R)-Pantoate + beta-Alanine <=> Pantothenate. ATP + (R)-Pantoate + beta-Alanine <=> AMP + Diphosphate + Pantothenate (R02473, EC 6.3.2.1). Catalysed by pantoate--beta-alanine ligase: panC (MF410_30420).
- Pantothenate <=> D-4'-Phosphopantothenate. ATP + Pantothenate <=> ADP + D-4'-Phosphopantothenate (R03018, EC 2.7.1.33). Catalysed by type I pantothenate kinase: coaA (MF410_19245).
- (8S)-3',8-Cyclo-7,8-dihydroguanosine 5'-triphosphate <=> Precursor Z. (8S)-3',8-Cyclo-7,8-dihydroguanosine 5'-triphosphate + H2O <=> Precursor Z + Diphosphate (R11372, EC 4.6.1.17). Catalysed by cyclic pyranopterin monophosphate synthase: moaC (MF410_07740).
- Molybdopterin <=> Adenylated molybdopterin. ATP + Molybdopterin <=> Diphosphate + Adenylated molybdopterin (R09726, EC 2.7.7.75). Catalysed by molybdopterin adenylyltransferase: moaB (MF410_14440).
- dTDP-glucose <=> dTDP-4-oxo-6-deoxy-D-glucose. dTDP-glucose <=> dTDP-4-oxo-6-deoxy-D-glucose + H2O (R06513, EC 4.2.1.46). Catalysed by dTDP-glucose 4,6-dehydratase: rfbB (MF410_11270).
- D-Glucose 1-phosphate <=> CDP-glucose. CTP + D-Glucose 1-phosphate <=> Diphosphate + CDP-glucose (R00956, EC 2.7.7.33). Catalysed by glucose-1-phosphate cytidylyltransferase: rfbF (MF410_18020).
- GDP-mannose <=> GDP-4-dehydro-6-deoxy-D-mannose. GDP-mannose <=> GDP-4-dehydro-6-deoxy-D-mannose + H2O (R00888, EC 4.2.1.47). Catalysed by GDPmannose 4,6-dehydratase: gmd (MF410_24100).
- ADP <=> ATP. ATP + NDP <=> ADP + Nucleoside triphosphate (R00331, EC 2.7.4.6). Catalysed by nucleoside-diphosphate kinase: ndk.
- GDP <=> GTP. ATP + GDP <=> ADP + GTP (R00330, EC 2.7.4.6). Catalysed by nucleoside-diphosphate kinase: ndk.
- 6-Phospho-D-gluconate <=> 2-Dehydro-3-deoxy-6-phospho-D-gluconate. 6-Phospho-D-gluconate <=> 2-Dehydro-3-deoxy-6-phospho-D-gluconate + H2O (R02036, EC 4.2.1.12). Catalysed by phosphogluconate dehydratase: edd (MF410_15495).
- L-Glutamate <=> L-Glutamyl 5-phosphate. ATP + L-Glutamate <=> ADP + L-Glutamyl 5-phosphate (R00239, EC 2.7.2.11). Catalysed by glutamate 5-kinase: proB (MF410_19740).
- Sulfate <=> Adenylyl sulfate. ATP + Sulfate <=> Diphosphate + Adenylyl sulfate (R00529, EC 2.7.7.4). Catalysed by sulfate adenylyltransferase subunit 1: cysN (MF410_13065); sulfate adenylyltransferase subunit 2: cysD (MF410_13060).
- (R)-2-Methylmalate <=> 2-Methylmaleate. (R)-2-Methylmalate <=> 2-Methylmaleate + H2O (R03896, EC 4.2.1.35). Catalysed by 3-isopropylmalate/(R)-2-methylmalate dehydratase small subunit: leuD (MF410_19625).
- 2-Methylmaleate <=> D-erythro-3-Methylmalate. 2-Methylmaleate + H2O <=> D-erythro-3-Methylmalate (R03898, EC 4.2.1.35). Catalysed by 3-isopropylmalate/(R)-2-methylmalate dehydratase small subunit: leuD.
- D-erythro-3-Methylmalate <=> 2-Oxobutanoate. 2-Oxobutanoate + CO2 + NADH + H+ <=> D-erythro-3-Methylmalate + NAD+ (R00994, EC 1.1.1.85). Catalysed by 3-isopropylmalate dehydrogenase: leuB (MF410_19615).
- 2-Oxo-2,3-dihydrofuran-5-acetate <=> 3-Oxoadipate. 2-Oxo-2,3-dihydrofuran-5-acetate + H2O <=> 3-Oxoadipate (R02991, EC 3.1.1.24). Catalysed by 3-oxoadipate enol-lactonase: pcaD (MF410_24465).
- N(alpha)-Acetyl-L-2,4-diaminobutyrate <=> L-2,4-Diaminobutanoate. N(alpha)-Acetyl-L-2,4-diaminobutyrate + H2O <=> L-2,4-Diaminobutanoate + Acetate (R09801, EC 3.5.1.125). Catalysed by N2-acetyl-L-2,4-diaminobutanoate deacetylase: doeB (MF410_29720).
- N-Acetylmuramate <=> N-Acetylmuramic acid alpha-1-phosphate. N-Acetylmuramate + ATP <=> N-Acetylmuramic acid alpha-1-phosphate + ADP (R11024, EC 2.7.1.221). Catalysed by N-acetylmuramate 1-kinase: tsaE (MF410_19305).
- O-Phospho-L-serine <=> L-Serine. O-Phospho-L-serine + H2O <=> L-Serine + Orthophosphate (R00582, EC 3.1.3.3). Catalysed by phosphoserine phosphatase: serB (MF410_04455).
- alpha-Isopropylmalate <=> 2-Isopropylmaleate + H2O (R03968, EC 4.2.1.33). Catalysed by 3-isopropylmalate/(R)-2-methylmalate dehydratase small subunit: leuD.
- (2R,3S)-3-Isopropylmalate <=> 2-Isopropylmaleate + H2O (R04001, EC 4.2.1.33). Catalysed by 3-isopropylmalate/(R)-2-methylmalate dehydratase small subunit: leuD.
- (2R,3S)-3-Isopropylmalate <=> (2S)-2-Isopropyl-3-oxosuccinate. (2R,3S)-3-Isopropylmalate + NAD+ <=> (2S)-2-Isopropyl-3-oxosuccinate + NADH + H+ (R04426, EC 1.1.1.85). Catalysed by 3-isopropylmalate dehydrogenase: leuB.
- UDP-D-xylose <=> UDP-L-arabinose. UDP-L-arabinose <=> UDP-D-xylose (R01473, EC 5.1.3.5). Catalysed by UDP-arabinose 4-epimerase: galE (MF410_19070), galE (MF410_27915).
- gamma-L-Glutamyl-L-cysteine <=> Glutathione. ATP + gamma-L-Glutamyl-L-cysteine + Glycine <=> ADP + Orthophosphate + Glutathione (R00497, EC 6.3.2.3). Catalysed by glutathione synthase: gshB (MF410_17530).
- Choline <=> Betaine aldehyde. Choline + Acceptor <=> Betaine aldehyde + Reduced acceptor (R01025, EC 1.1.99.1). Catalysed by choline dehydrogenase: betA (MF410_13030).
- Nitrite <=> Ammonia. Ammonia + 3 NAD+ + 2 H2O <=> Nitrite + 3 NADH + 3 H+ (R00787, EC 1.7.1.4). Catalysed by nitrite reductase [NAD(P)H] large subunit: nirB (MF410_09625).
- Nitrite <=> Ammonia. Ammonia + 3 NADP+ + 2 H2O <=> Nitrite + 3 NADPH + 3 H+ (R00789, EC 1.7.1.4). Catalysed by nitrite reductase [NAD(P)H] large subunit: nirB.
- Starch <=> D-Glucose 1-phosphate. Starch + Orthophosphate <=> Amylose + D-Glucose 1-phosphate (R02111, EC 2.4.1.1). Catalysed by 4-alpha-glucanotransferase: malQ (MF410_29065).
- Ubiquinone + NADH + H+ => Ubiquinol + NAD+. Ubiquinone + NADH + H+ + 4 H+ <=> Ubiquinol + NAD+ + 4 H+ (R11945, EC 7.1.1.2). Catalysed by NADH-quinone oxidoreductase subunit F: nuoF (MF410_10835); NADH-quinone oxidoreductase subunit H: nuoH (MF410_10820); NADH-quinone oxidoreductase subunit I: nuoI (MF410_10815); NADH-quinone oxidoreductase subunit K: nuoK (MF410_10805); NADH-quinone oxidoreductase subunit L: nuoL (MF410_10800); NADH-quinone oxidoreductase subunit N: nuoN (MF410_10790).
- 2-Oxoadipate <=> Glutaryl-CoA. 2-Oxoadipate + CoA + NAD+ <=> Glutaryl-CoA + CO2 + NADH + H+ (R01933, EC 1.2.1.-). Catalysed by dihydrolipoyl dehydrogenase: lpdA; 2-oxoglutarate dehydrogenase E2 component (dihydrolipoamide succinyltransferase): odhB (MF410_20700).
- Malonyl-[acyl-carrier protein] + Hexadecanoyl-[acp] <=> 3-Oxostearoyl-[acp]. Hexadecanoyl-[acp] + Malonyl-[acyl-carrier protein] <=> 3-Oxostearoyl-[acp] + Acyl-carrier protein + CO2 (R07762, EC 2.3.1.41). Catalysed by 3-oxoacyl-[acyl-carrier-protein] synthase I: fabB.
- (2E)-Octadecenoyl-[acp] <=> Octadecanoyl-[acyl-carrier protein]. (2E)-Octadecenoyl-[acp] + NADH + H+ <=> Octadecanoyl-[acyl-carrier protein] + NAD+ (R07765, EC 1.3.1.9). Catalysed by enoyl-[acyl-carrier protein] reductase I: fabI.
- Pantetheine 4'-phosphate <=> Dephospho-CoA. Dephospho-CoA + H2O <=> Pantetheine 4'-phosphate + AMP (R03036, EC 3.6.1.9). Catalysed by nucleoside triphosphate diphosphatase: mazG (MF410_08650).
- Poly-beta-hydroxybutyrate <=> (R)-3-((R)-3-Hydroxybutanoyloxy)butanoate. Poly-beta-hydroxybutyrate + H2O <=> Poly[(R)-3-hydroxybutanoate]x + (R)-3-((R)-3-Hydroxybutanoyloxy)butanoate (R05118, EC 3.1.1.75). Catalysed by poly(3-hydroxybutyrate) depolymerase: phaZ (MF410_19365).
- Fumarate <=> L-Aspartate. L-Aspartate <=> Fumarate + Ammonia (R00490, EC 4.3.1.1). Catalysed by aspartate ammonia-lyase: aspA (MF410_25515).
- L-Glutamate <=> L-Glutamine. L-Glutamine + H2O <=> L-Glutamate + Ammonia (R00256, EC 3.5.1.2). Catalysed by phosphoribosylformylglycinamidine synthase subunit PurQ / glutaminase: purQ.
- L-Glutamate <=> D-Glutamate (R00260, EC 5.1.1.3). Catalysed by glutamate racemase: murI (MF410_07090).
- 2-Oxoglutarate <=> L-Glutamate. 2 L-Glutamate + NADP+ <=> L-Glutamine + 2-Oxoglutarate + NADPH + H+ (R00114, EC 1.4.1.13). Catalysed by glutamate synthase (NADPH) small chain: MF410_22510.
- L-Glutamate <=> (S)-1-Pyrroline-5-carboxylate. (S)-1-Pyrroline-5-carboxylate + NAD+ + 2 H2O <=> L-Glutamate + NADH + H+ (R00707, EC 1.2.1.88). Catalysed by RHH-type transcriptional regulator, proline utilization regulon repressor / proline dehydrogenase / delta 1-pyrroline-5-carboxylate dehydrogenase: putA.
- L-erythro-4-Hydroxyglutamate <=> L-1-Pyrroline-3-hydroxy-5-carboxylate. L-1-Pyrroline-3-hydroxy-5-carboxylate + NAD+ + 2 H2O <=> L-erythro-4-Hydroxyglutamate + NADH + H+ (R04444, EC 1.2.1.88). Catalysed by RHH-type transcriptional regulator, proline utilization regulon repressor / proline dehydrogenase / delta 1-pyrroline-5-carboxylate dehydrogenase: putA.
- L-erythro-4-Hydroxyglutamate <=> L-1-Pyrroline-3-hydroxy-5-carboxylate. L-1-Pyrroline-3-hydroxy-5-carboxylate + NADP+ + 2 H2O <=> L-erythro-4-Hydroxyglutamate + NADPH + H+ (R04445, EC 1.2.1.88). Catalysed by RHH-type transcriptional regulator, proline utilization regulon repressor / proline dehydrogenase / delta 1-pyrroline-5-carboxylate dehydrogenase: putA.
- L-erythro-4-Hydroxyglutamate <=> L-4-Hydroxyglutamate semialdehyde. L-erythro-4-Hydroxyglutamate + NADH + H+ <=> L-4-Hydroxyglutamate semialdehyde + NAD+ + H2O (R05051, EC 1.2.1.88). Catalysed by RHH-type transcriptional regulator, proline utilization regulon repressor / proline dehydrogenase / delta 1-pyrroline-5-carboxylate dehydrogenase: putA.
- Glyoxylate <=> Glycolate. Glycolate + Acceptor <=> Glyoxylate + Reduced acceptor (R00476, EC 1.1.99.14). Catalysed by glycolate dehydrogenase FAD-binding subunit: glcE.
- Acetate <=> Acetyl adenylate. ATP + Acetate <=> Diphosphate + Acetyl adenylate (R00316, EC 6.2.1.1). Catalysed by acetyl-CoA synthetase: acs.
- Acetyl adenylate <=> Acetyl-CoA. Acetyl adenylate + CoA <=> AMP + Acetyl-CoA (R00236, EC 6.2.1.1). Catalysed by acetyl-CoA synthetase: acs.
- Methylphosphonate <=> alpha-D-Ribose 1-methylphosphonate 5-triphosphate. ATP + Methylphosphonate <=> alpha-D-Ribose 1-methylphosphonate 5-triphosphate + Adenine (R10185, EC 2.7.8.37). Catalysed by alpha-D-ribose 1-methylphosphonate 5-triphosphate synthase subunit PhnL: phnL (MF410_18405); alpha-D-ribose 1-methylphosphonate 5-triphosphate synthase subunit PhnH: phnH (MF410_18385); alpha-D-ribose 1-methylphosphonate 5-triphosphate synthase subunit PhnG: phnG (MF410_18380).
- Pyruvate <=> Acetyl-CoA. Pyruvate + CoA + NAD+ <=> Acetyl-CoA + CO2 + NADH + H+ (R00209, EC 1.2.1.104). Catalysed by dihydrolipoyl dehydrogenase: lpdA.
- Phosphoenolpyruvate <=> Pyruvate. Nucleoside triphosphate + Pyruvate <=> NDP + Phosphoenolpyruvate (R02320, EC 2.7.1.40). Catalysed by pyruvate kinase: pyk.
- 2-Oxoglutarate <=> Succinyl-CoA. 2-Oxoglutarate + CoA + NAD+ <=> Succinyl-CoA + CO2 + NADH + H+ (R08549, EC 1.2.1.105). Catalysed by dihydrolipoyl dehydrogenase: lpdA; 2-oxoglutarate dehydrogenase E2 component (dihydrolipoamide succinyltransferase): odhB.
- D-Glutamate <=> D-Glutamine. D-Glutamine + H2O <=> D-Glutamate + Ammonia (R01579, EC 3.5.1.2). Catalysed by phosphoribosylformylglycinamidine synthase subunit PurQ / glutaminase: purQ.
- (S)-3-Hydroxyisobutyrate <=> (S)-Methylmalonate semialdehyde. (S)-3-Hydroxyisobutyrate + NAD+ <=> (S)-Methylmalonate semialdehyde + NADH + H+ (R05066, EC 1.1.1.31). Catalysed by 3-hydroxyisobutyrate dehydrogenase: mmsB (MF410_25160).
- L-Phenylalanine <=> 2-Phenylacetamide. L-Phenylalanine + Oxygen <=> 2-Phenylacetamide + CO2 (R00698, EC 1.11.1.21). Catalysed by catalase-peroxidase: katG (MF410_30405).
- 4-Coumaryl alcohol <=> p-Hydroxyphenyl lignin (R04007, EC 1.11.1.21). Catalysed by catalase-peroxidase: katG.
- Coniferyl alcohol <=> Guaiacyl lignin (R02596, EC 1.11.1.21). Catalysed by catalase-peroxidase: katG.
- Sinapyl alcohol <=> Syringyl lignin (R03919, EC 1.11.1.21). Catalysed by catalase-peroxidase: katG.
- Itaconate <=> Itaconyl-CoA. ATP + Itaconate + CoA <=> ADP + Orthophosphate + Itaconyl-CoA (R02404, EC 6.2.1.5). Catalysed by succinyl-CoA synthetase alpha subunit: sucD; succinyl-CoA synthetase beta subunit: sucC.
- 2-Deoxy-5-keto-D-gluconic acid 6-phosphate <=> 2-Deoxy-5-keto-D-gluconic acid. 2-Deoxy-5-keto-D-gluconic acid + ATP <=> 2-Deoxy-5-keto-D-gluconic acid 6-phosphate + ADP (R05661, EC 2.7.1.92). Catalysed by 5-dehydro-2-deoxygluconokinase: iolC (MF410_11955).
- GTP <=> GMP. GTP + H2O <=> GMP + Diphosphate (R00426, EC 3.6.1.9). Catalysed by nucleoside triphosphate diphosphatase: mazG.
- GDP <=> GTP. GTP + Pyruvate <=> GDP + Phosphoenolpyruvate (R00430, EC 2.7.1.40). Catalysed by pyruvate kinase: pyk.
- Guanine <=> GMP. GMP + Diphosphate <=> Guanine + 5-Phospho-alpha-D-ribose 1-diphosphate (R01229, EC 2.4.2.22, 2.4.2.8). Catalysed by hypoxanthine phosphoribosyltransferase: hpt (MF410_21235); xanthine phosphoribosyltransferase: gpt (MF410_09850).
- Xanthine <=> Xanthosine 5'-phosphate. Xanthosine 5'-phosphate + Diphosphate <=> Xanthine + 5-Phospho-alpha-D-ribose 1-diphosphate (R02142, EC 2.4.2.22, 2.4.2.8). Catalysed by hypoxanthine phosphoribosyltransferase: hpt; xanthine phosphoribosyltransferase: gpt.
- Xanthosine 5'-phosphate <=> Xanthosine. Xanthosine 5'-phosphate + H2O <=> Xanthosine + Orthophosphate (R02719, EC 3.1.3.5). Catalysed by 5'/3'-nucleotidase: surE.
- Deoxyguanosine <=> dGMP. dGMP + H2O <=> Deoxyguanosine + Orthophosphate (R01968, EC 3.1.3.5). Catalysed by 5'/3'-nucleotidase: surE.
- Tetrahydrofolate <=> 10-Formyltetrahydrofolate. 10-Formyltetrahydrofolate + H2O <=> Formate + Tetrahydrofolate (R00944, EC 3.5.1.10). Catalysed by formyltetrahydrofolate deformylase: purU (MF410_08680), purU (MF410_18085), purU (MF410_26050).
- Tetrahydrofolate <=> 10-Formyltetrahydrofolate. L-Methionyl-tRNA + 10-Formyltetrahydrofolate <=> Tetrahydrofolate + N-Formylmethionyl-tRNA (R03940, EC 2.1.2.9). Catalysed by methionyl-tRNA formyltransferase: fmt (MF410_17050).
- ATP <=> AMP. ATP + H2O <=> AMP + Diphosphate (R00087, EC 3.6.1.9). Catalysed by nucleoside triphosphate diphosphatase: mazG.
- dATP <=> dADP. dATP + Pyruvate <=> dADP + Phosphoenolpyruvate (R01138, EC 2.7.1.40). Catalysed by pyruvate kinase: pyk.
- dAMP <=> Deoxyadenosine. dAMP + H2O <=> Deoxyadenosine + Orthophosphate (R02088, EC 3.1.3.5). Catalysed by 5'/3'-nucleotidase: surE.
- Cob(I)yrinate a,c diamide <=> Adenosyl cobyrinate a,c diamide. Cob(I)yrinate a,c diamide + ATP <=> Adenosyl cobyrinate a,c diamide + Triphosphate (R05220, EC 2.5.1.17). Catalysed by cob(I)alamin adenosyltransferase: cobO.
- IMP <=> Hypoxanthine. IMP + Diphosphate <=> Hypoxanthine + 5-Phospho-alpha-D-ribose 1-diphosphate (R01132, EC 2.4.2.8). Catalysed by hypoxanthine phosphoribosyltransferase: hpt.
- CTP <=> CMP. CTP + H2O <=> CMP + Diphosphate (R00515, EC 3.6.1.9). Catalysed by nucleoside triphosphate diphosphatase: mazG.
- CMP <=> Cytidine. CMP + H2O <=> Cytidine + Orthophosphate (R00511, EC 3.1.3.5). Catalysed by 5'/3'-nucleotidase: surE.
- CDP <=> CMP. ATP + CMP <=> ADP + CDP (R00512, EC 2.7.4.25). Catalysed by CMP/dCMP kinase: cmk (MF410_18925).
- dUDP <=> dUMP. ATP + dUMP <=> ADP + dUDP (R02098, EC 2.7.4.9). Catalysed by dTMP kinase: tmk.
- N-Acetyl-D-glucosamine <=> N-Acetyl-alpha-D-glucosamine 1-phosphate. N-Acetyl-D-glucosamine + ATP <=> N-Acetyl-alpha-D-glucosamine 1-phosphate + ADP (R08968, EC 2.7.1.162, 2.7.1.-). Catalysed by N-acetylmuramate 1-kinase: tsaE.
- Uroporphyrinogen I <=> Coproporphyrinogen I. Uroporphyrinogen I <=> Coproporphyrinogen I + 4 CO2 (R04972, EC 4.1.1.37). Catalysed by uroporphyrinogen decarboxylase: hemE.
- UMP <=> UTP. UTP + H2O <=> UMP + Diphosphate (R00662, EC 3.6.1.9). Catalysed by nucleoside triphosphate diphosphatase: mazG.
- UMP <=> Uridine. UMP + H2O <=> Uridine + Orthophosphate (R00963, EC 3.1.3.5). Catalysed by 5'/3'-nucleotidase: surE.
- UMP <=> Uracil. UMP + Diphosphate <=> Uracil + 5-Phospho-alpha-D-ribose 1-diphosphate (R00966, EC 2.4.2.9). Catalysed by uracil phosphoribosyltransferase: upp (MF410_18225).
- 4-Hydroxybenzoate <=> 3,4-Dihydroxybenzoate. 4-Hydroxybenzoate + Oxygen + NADPH + H+ <=> 3,4-Dihydroxybenzoate + NADP+ + H2O (R01298, EC 1.14.13.2). Catalysed by p-hydroxybenzoate 3-monooxygenase: pobA (MF410_23175).
- Links Ubiquinol and Ubiquinone. 2 Ubiquinol + Oxygen + 8 H+ <=> 2 Ubiquinone + 2 H2O + 8 H+ (R11335, EC 7.1.1.3). Catalysed by cytochrome o ubiquinol oxidase subunit I: cyoB (MF410_26700).
- UDP-glucose <=> D-Glucose 1-phosphate. UDP-glucose + H2O <=> UMP + D-Glucose 1-phosphate (R00287, EC 3.6.1.9). Catalysed by nucleoside triphosphate diphosphatase: mazG.
- UDP-glucose <=> Cellulose. UDP-glucose + Cellulose <=> UDP + Cellulose (R02889, EC 2.4.1.12). Catalysed by cellulose synthase (UDP-forming): bcsA (MF410_11160).
- (Indol-3-yl)acetamide <=> 3-Indoleacetonitrile. (Indol-3-yl)acetamide <=> 3-Indoleacetonitrile + H2O (R04020, EC 4.2.1.84). Catalysed by nitrile hydratase subunit alpha: nthA (MF410_04515); nitrile hydratase subunit beta: nthB (MF410_04520).
- 3-Hydroxyanthranilate <=> Cinnavalininate. 2 3-Hydroxyanthranilate + 4 Oxygen <=> Cinnavalininate + 2 Superoxide + 2 Hydrogen peroxide + 2 H+ (R02670, EC 1.11.1.21). Catalysed by catalase-peroxidase: katG.
- Nicotinate D-ribonucleotide <=> Nicotinate. Nicotinate D-ribonucleotide + Diphosphate + ADP + Orthophosphate <=> Nicotinate + 5-Phospho-alpha-D-ribose 1-diphosphate + ATP + H2O + H+ (R01724, EC 6.3.4.21). Catalysed by nicotinate phosphoribosyltransferase: pncB (MF410_18310).
- Nicotinate D-ribonucleotide <=> Deamino-NAD+. Deamino-NAD+ + H2O <=> AMP + Nicotinate D-ribonucleotide (R03004, EC 3.6.1.22, 3.6.1.9). Catalysed by NAD+ diphosphatase: nudC (MF410_18610); nucleoside triphosphate diphosphatase: mazG.
- Nicotinate D-ribonucleotide <=> Nicotinate D-ribonucleoside. Nicotinate D-ribonucleotide + H2O <=> Nicotinate D-ribonucleoside + Orthophosphate (R03346, EC 3.1.3.5). Catalysed by 5'/3'-nucleotidase: surE.
- dGDP <=> dGTP. dGTP + Pyruvate <=> dGDP + Phosphoenolpyruvate (R01858, EC 2.7.1.40). Catalysed by pyruvate kinase: pyk.
- dCDP <=> dCMP. ATP + dCMP <=> ADP + dCDP (R01665, EC 2.7.4.25). Catalysed by CMP/dCMP kinase: cmk.
- L-Citrulline <=> L-Arginine. L-Arginine + H2O <=> L-Citrulline + Ammonia (R00552, EC 3.5.3.6). Catalysed by arginine deiminase: arcA (MF410_18795).
- Thymine <=> Thymidine. Thymidine + Orthophosphate <=> Thymine + 2-Deoxy-D-ribose 1-phosphate (R01570, EC 2.4.2.4). Catalysed by thymidine phosphorylase: deoA (MF410_18235).
- dTTP <=> dTMP. dTTP + H2O <=> dTMP + Diphosphate (R11323, EC 3.6.1.9). Catalysed by nucleoside triphosphate diphosphatase: mazG.
- Thymidine <=> dTMP. dTMP + H2O <=> Thymidine + Orthophosphate (R01569, EC 3.1.3.5). Catalysed by 5'/3'-nucleotidase: surE.
- Urea-1-carboxylate <=> CO2. Urea-1-carboxylate + H2O <=> 2 CO2 + 2 Ammonia (R00005, EC 3.5.1.54). Catalysed by allophanate hydrolase: atzF (MF410_23450).
- Urea <=> HCO3-. Urea + 2 H2O <=> HCO3- + 2 Ammonia (R13420, EC 3.5.1.5). Catalysed by urease subunit alpha: ureC (MF410_01630).
- Starch <=> Dextrin. Starch <=> Dextrin + Maltose (R02112, EC 3.2.1.1). Catalysed by maltose alpha-D-glucosyltransferase / alpha-amylase: treS (MF410_28990).
- Maltodextrin <=> Maltose. Maltodextrin + H2O <=> Maltose (R11262, EC 3.2.1.1). Catalysed by maltose alpha-D-glucosyltransferase / alpha-amylase: treS.
- Maltose <=> alpha,alpha-Trehalose (R01557, EC 5.4.99.16). Catalysed by maltose alpha-D-glucosyltransferase / alpha-amylase: treS.
- Maltose <=> D-Glucose. Amylose + n D-Glucose <=> n Maltose (R05196, EC 2.4.1.25). Catalysed by 4-alpha-glucanotransferase: malQ.
- Reduced FMN <=> Dimethylbenzimidazole. Reduced FMN + Oxygen <=> Dimethylbenzimidazole + D-Erythrose 4-phosphate + H2O (R09083, EC 1.13.11.79). Catalysed by 5,6-dimethylbenzimidazole synthase: bluB (MF410_06870).
- 2-Hydroxyhepta-2,4-dienedioate <=> 2,4-Dihydroxyhept-2-enedioate. 2-Hydroxyhepta-2,4-dienedioate + H2O <=> 2,4-Dihydroxyhept-2-enedioate (R06897, EC 4.2.1.-). Catalysed by 2-oxo-hept-3-ene-1,7-dioate hydratase: hpaH (MF410_34705).
- 2-Oxohept-3-enedioate <=> 2,4-Dihydroxyhept-2-enedioate. 2-Oxohept-3-enedioate + H2O <=> 2,4-Dihydroxyhept-2-enedioate (R04132, EC 4.2.1.-). Catalysed by 2-oxo-hept-3-ene-1,7-dioate hydratase: hpaH.
- Propanoate <=> Propanoyl-CoA. ATP + Propanoate + CoA <=> AMP + Diphosphate + Propanoyl-CoA (R00925, EC 6.2.1.1). Catalysed by acetyl-CoA synthetase: acs.
- L-Glutamate 5-semialdehyde <=> L-Glutamate. L-Glutamate 5-semialdehyde + NAD+ + H2O <=> L-Glutamate + NADH + H+ (R00245, EC 1.2.1.88). Catalysed by RHH-type transcriptional regulator, proline utilization regulon repressor / proline dehydrogenase / delta 1-pyrroline-5-carboxylate dehydrogenase: putA.
- 3'-Phosphoadenylyl sulfate <=> Adenylyl sulfate. 3'-Phosphoadenylyl sulfate + H2O <=> Adenylyl sulfate + Orthophosphate (R00508, EC 3.1.3.7). Catalysed by 3'(2'), 5'-bisphosphate nucleotidase: cysQ (MF410_01520).
- sn-Glycerol 3-phosphate <=> Glycerol. ATP + Glycerol <=> ADP + sn-Glycerol 3-phosphate (R00847, EC 2.7.1.30). Catalysed by glycerol kinase: glpK (MF410_02570), glpK (MF410_24240).
- Cys-Gly <=> Glycine + L-Cysteine. Cys-Gly + H2O <=> L-Cysteine + Glycine (R00899, EC 3.4.11.2). Catalysed by aminopeptidase N: pepN (MF410_12220).
- R-S-Cysteinylglycine <=> S-Substituted L-cysteine. R-S-Cysteinylglycine + H2O <=> S-Substituted L-cysteine + Glycine (R04951, EC 3.4.11.2). Catalysed by aminopeptidase N: pepN.
- Glutathione disulfide <=> Glutathione. 2 Glutathione + NADP+ <=> Glutathione disulfide + NADPH + H+ (R00115, EC 1.8.1.7). Catalysed by glutathione reductase (NADPH): gor (MF410_06805).
- (R)-Malate <=> Pyruvate. (R)-Malate + NAD+ <=> Pyruvate + CO2 + NADH + H+ (R00215, EC 1.1.1.83). Catalysed by tartrate dehydrogenase/decarboxylase / D-malate dehydrogenase: MF410_34855.
- ITP <=> IMP. ITP + H2O <=> IMP + Diphosphate (R00720, EC 3.6.1.66, 3.6.1.8). Catalysed by nucleoside triphosphate diphosphatase: mazG.
- ITP <=> IDP. ATP + IDP <=> ADP + ITP (R00722, EC 2.7.4.6). Catalysed by nucleoside-diphosphate kinase: ndk.
- Acyl-[acyl-carrier protein] <=> trans-2,3-Dehydroacyl-[acyl-carrier protein]. Acyl-[acyl-carrier protein] + NADP+ <=> trans-2,3-Dehydroacyl-[acyl-carrier protein] + NADPH + H+ (R01404, EC 1.3.1.10). Catalysed by enoyl-[acyl-carrier protein] reductase I: fabI.
- Cob(I)alamin <=> Cobamide coenzyme. ATP + Cob(I)alamin <=> Triphosphate + Cobamide coenzyme (R01492, EC 2.5.1.17). Catalysed by cob(I)alamin adenosyltransferase: cobO.
- Deoxycytidine <=> dCMP. dCMP + H2O <=> Deoxycytidine + Orthophosphate (R01664, EC 3.1.3.5). Catalysed by 5'/3'-nucleotidase: surE.
- Nicotinamide-beta-riboside <=> Nicotinamide D-ribonucleotide. Nicotinamide D-ribonucleotide + H2O <=> Nicotinamide-beta-riboside + Orthophosphate (R02323, EC 3.1.3.5). Catalysed by 5'/3'-nucleotidase: surE.
- Nicotinamide D-ribonucleotide <=> NAD+. NAD+ + H2O <=> AMP + Nicotinamide D-ribonucleotide (R00103, EC 3.6.1.22, 3.6.1.9). Catalysed by NAD+ diphosphatase: nudC; nucleoside triphosphate diphosphatase: mazG.
- L-Rhamnose <=> L-Rhamnulose (R02437, EC 5.3.1.14). Catalysed by L-rhamnose isomerase / sugar isomerase: rhaI (MF410_25215).
- Deoxyuridine <=> dUMP. dUMP + H2O <=> Deoxyuridine + Orthophosphate (R02102, EC 3.1.3.5). Catalysed by 5'/3'-nucleotidase: surE.
- Deoxyuridine <=> Uracil. Deoxyuridine + Orthophosphate <=> Uracil + 2-Deoxy-D-ribose 1-phosphate (R02484, EC 2.4.2.4). Catalysed by thymidine phosphorylase: deoA.
- (3R)-3-Hydroxyacyl-[acyl-carrier protein] <=> trans-2,3-Dehydroacyl-[acyl-carrier protein]. (3R)-3-Hydroxyacyl-[acyl-carrier protein] <=> trans-2,3-Dehydroacyl-[acyl-carrier protein] + H2O (R10208, EC 4.2.1.59). Catalysed by 3-hydroxyacyl-[acyl-carrier protein] dehydratase / trans-2-decenoyl-[acyl-carrier protein] isomerase: fabA.
- Pantetheine <=> Pantetheine 4'-phosphate. ATP + Pantetheine <=> ADP + Pantetheine 4'-phosphate (R02971, EC 2.7.1.33). Catalysed by type I pantothenate kinase: coaA.
- 3-Carboxy-cis,cis-muconate <=> 3,4-Dihydroxybenzoate. 3,4-Dihydroxybenzoate + Oxygen <=> 3-Carboxy-cis,cis-muconate (R01631, EC 1.13.11.3). Catalysed by protocatechuate 3,4-dioxygenase, alpha subunit: pcaG (MF410_24450); protocatechuate 3,4-dioxygenase, beta subunit: pcaH (MF410_24455).
- 3'-AMP <=> Adenosine. 3'-AMP + H2O <=> Adenosine + Orthophosphate (R01562, EC 3.1.3.6). Catalysed by 5'/3'-nucleotidase: surE.
- 3'-UMP <=> Uridine. 3'-UMP + H2O <=> Uridine + Orthophosphate (R01877, EC 3.1.3.6). Catalysed by 5'/3'-nucleotidase: surE.
- Glutaminyl-tRNA <=> L-Glutamyl-tRNA(Gln). Glutaminyl-tRNA + L-Glutamate + Orthophosphate + ADP <=> L-Glutamyl-tRNA(Gln) + L-Glutamine + ATP + H2O (R03905, EC 6.3.5.7). Catalysed by aspartyl-tRNA(Asn)/glutamyl-tRNA(Gln) amidotransferase subunit B: gatB (MF410_09180); aspartyl-tRNA(Asn)/glutamyl-tRNA(Gln) amidotransferase subunit C: gatC (MF410_09215).
- 3'-CMP <=> Cytidine. 3'-CMP + H2O <=> Cytidine + Orthophosphate (R02370, EC 3.1.3.6). Catalysed by 5'/3'-nucleotidase: surE.
- Guanosine 3'-phosphate <=> Guanosine. Guanosine 3'-phosphate + H2O <=> Guanosine + Orthophosphate (R02148, EC 3.1.3.6). Catalysed by 5'/3'-nucleotidase: surE.
- (R,R)-Tartaric acid <=> 2-Hydroxy-3-oxosuccinate. (R,R)-Tartaric acid + NAD+ <=> 2-Hydroxy-3-oxosuccinate + NADH + H+ (R06180, EC 1.1.1.93). Catalysed by tartrate dehydrogenase/decarboxylase / D-malate dehydrogenase: MF410_34855.
- gamma-L-Glutamyl-L-2-aminobutyrate <=> Ophthalmate. ATP + gamma-L-Glutamyl-L-2-aminobutyrate + Glycine <=> ADP + Orthophosphate + Ophthalmate (R10994, EC 6.3.2.3). Catalysed by glutathione synthase: gshB.
- Acyl-[acyl-carrier protein] + Malonyl-[acyl-carrier protein] <=> 3-Oxoacyl-[acyl-carrier protein] + CO2 + Acyl-carrier protein (R02768, EC 2.3.1.41). Catalysed by 3-oxoacyl-[acyl-carrier-protein] synthase I: fabB.

## Other genes on the map
- ccoO (MF410_04330): cytochrome c oxidase cbb3-type subunit II [K00405]
- ccoO (MF410_32700): cytochrome c oxidase cbb3-type subunit II [K00405]
- ccoP (MF410_04340): cytochrome c oxidase cbb3-type subunit III [K00406]
- ccoP (MF410_32710): cytochrome c oxidase cbb3-type subunit III [K00406]
- cydX (MF410_23515): cytochrome bd-I ubiquinol oxidase subunit X [K00424; EC 7.1.1.7]
- atpA (MF410_20830): F-type H+/Na+-transporting ATPase subunit alpha [K02111; EC 7.1.2.2, 7.2.2.1]
- atpD (MF410_20840): F-type H+/Na+-transporting ATPase subunit beta [K02112; EC 7.1.2.2, 7.2.2.1]
- ctaD (MF410_05440): cytochrome c oxidase subunit I [K02274; EC 7.1.1.9]
- ctaD (MF410_14025): cytochrome c oxidase subunit I [K02274; EC 7.1.1.9]

## Modules complete in this genome
- Cytochrome c oxidase, cbb3-type (M00156)
- Polyamine biosynthesis, arginine => ornithine => putrescine (M00134)
- Citrate cycle, second carbon oxidation, 2-oxoglutarate => oxaloacetate (M00011)
- Pentose phosphate pathway, oxidative phase, glucose-6P => ribulose-5P (M00006)
- Pentose phosphate pathway, non-oxidative phase, fructose-6P => ribose-5P (M00007)
- Lysine biosynthesis, succinyl-DAP pathway, aspartate => lysine (M00016)
- Cytochrome c oxidase, prokaryotes (M00155)
- Galactonate degradation, De Ley-Doudoroff pathway, galactonate => glycerate-3P (M00552)
- Isoleucine biosynthesis, threonine => 2-oxobutanoate => isoleucine (M00570)
- Phosphatidylcholine (PC) biosynthesis, PE => PC (M00091)
- Glycogen biosynthesis, glucose-1P => glycogen/starch (M00854)
- Proline degradation, proline => glutamate (M00970)
- UDP-GlcNAc biosynthesis, prokaryotes, Fru-6P => UDP-GlcNAc (M00909)
- PreQ1 biosynthesis, GTP => 7-Aminomethyl-7-deazaguanine (M00988)
- UDP-Xyl/L-Ara biosynthesis, UDP-Glc => UDP-Xyl => UDP-L-Ala (M00997)
- UDP-QuiNAc biosynthesis, UDP-GlcNAc => UDP-QuiNAc (M01009)
